Nucleotide Salvage Pathway in an organism or community that the file does not name
Subsystem of 761_or_mb1_mdr_rdr_dp_mb2_lib_bz_fix (JorgeAEP/JorgeEspejel_MasterThesis), a genome-scale metabolic model of an organism or community that the file does not name. It holds 97 reactions and 99 genes.
The model file names no subsystems; reactions are grouped by the subsystem or pathway that their identifiers have in BiGG, VMH, KEGG or MetaCyc, so a group may be only a fragment of its pathway.

1. Adenylate kinase (ADK1), EC 2.7.4.3
   AMP + ATP <=> 2 ADP  (cytosol)
   Genes: CMKDEE_00640

2. Adentylate kinase (GTP) (ADK3), EC 2.7.4.10, 2.7.4.4
   AMP + GTP <=> ADP + GDP  (cytosol)
   Genes: CMKDEE_00640

3. Adenylate cyclase (ADNCYC), EC 4.6.1.1
   ATP => CAMP + Diphosphate  (cytosol)
   Genes: CMKDEE_00392 or CMKDEE_03681 or CMKDEE_03979

4. 3',5'-cyclic-nucleotide phosphodiesterase (PDE1), EC 3.1.4.17, 3.1.4.53
   CAMP + H2O => AMP + H+  (cytosol)
   Genes: CMKDEE_00245 or CMKDEE_00275 or CMKDEE_00383 or CMKDEE_01715 or CMKDEE_03529 or CMKDEE_03676

5. ADPribose diphosphatase (ADPRDP), EC 3.6.1.13
   ADPribose + H2O => AMP + 2 H+ + Alpha-D-Ribose 5-phosphate  (cytosol)
   Genes: CMKDEE_01330 or CMKDEE_01449 or CMKDEE_01760

6. AMP nucleosidase (AMPN), EC 3.2.2.4
   AMP + H2O => Adenine + Alpha-D-Ribose 5-phosphate  (cytosol)
   Genes: CMKDEE_03391

7. Adenine deaminase (ADD), EC 3.5.4.2
   Adenine + H2O + H+ => Hypoxanthine + Ammonium  (cytosol)
   Genes: CMKDEE_04783

8. Hypoxanthine dehydrogenase (HXAND), EC 1.17.1.4
   H2O + Hypoxanthine + NAD+ => H+ + NADH + Xanthine  (cytosol)
   Genes: CMKDEE_00934 or CMKDEE_01617 or CMKDEE_01618 or CMKDEE_04187 or CMKDEE_04189 or (CMKDEE_00934 and CMKDEE_00935)

9. Xanthine dehydrogenase (XAND), EC 1.17.1.4
   H2O + NAD+ + Xanthine => H+ + NADH + Urate  (cytosol)
   Genes: CMKDEE_00934 or CMKDEE_01617 or CMKDEE_01618 or CMKDEE_04187 or CMKDEE_04189 or (CMKDEE_00934 and CMKDEE_00935)

10. Xanthine phosphoribosyltransferase (XPPT), EC 2.4.2.22, 2.4.2.8
   5-Phospho-alpha-D-ribose 1-diphosphate + Xanthine => Diphosphate + Xanthosine 5'-phosphate  (cytosol)
   Genes: CMKDEE_02294

11. 5'-nucleotidase (XMP) (NTD10), EC 3.1.3.5
   H2O + Xanthosine 5'-phosphate => Phosphate + Xanthosine  (cytosol)
   Genes: CMKDEE_02317

12. Xanthosine hydrolase (XTSNH), EC 3.2.2.1
   H2O + Xanthosine => D-Ribose + Xanthine  (cytosol)
   Genes: CMKDEE_04493

13. Hypoxanthine phosphoribosyltransferase (Hypoxanthine) (HXPRT), EC 2.4.2.8
   Hypoxanthine + 5-Phospho-alpha-D-ribose 1-diphosphate => IMP + Diphosphate  (cytosol)
   Genes: CMKDEE_02294

14. 5'-nucleotidase (IMP) (NTD11), EC 3.1.3.5, 3.1.3.99
   H2O + IMP => Inosine + Phosphate  (cytosol)
   Genes: CMKDEE_02317

15. Inosine hydrolase (INSH), EC 3.2.2.1, 3.2.2.2, 3.2.2.8
   H2O + Inosine => Hypoxanthine + D-Ribose  (cytosol)
   Genes: CMKDEE_04493

16. Purine-nucleoside phosphorylase (Deoxyadenosine) (PUNP2), EC 2.4.2.1
   Deoxyadenosine + Phosphate <=> 2-Deoxy-D-ribose 1-phosphate + Adenine  (cytosol)

17. Deoxyuridine phosphorylase (DURIPP), EC 2.4.2.1, 2.4.2.2, 2.4.2.3, 2.4.2.4
   Deoxyuridine + Phosphate <=> 2-Deoxy-D-ribose 1-phosphate + Uracil  (cytosol)

18. Thymidine phosphorylase (TMDPP), EC 2.4.2.2, 2.4.2.4
   Phosphate + Thymidine <=> 2-Deoxy-D-ribose 1-phosphate + Thymine  (cytosol)

19. Dihydrouracil dehydrogenase (NAD) (DURADx), EC 1.3.1.1
   5,6-dihydrouracil + NAD+ <=> H+ + NADH + Uracil  (cytosol)

20. Uracil phosphoribosyltransferase (UPPRT), EC 2.4.2.9
   5-Phospho-alpha-D-ribose 1-diphosphate + Uracil => Diphosphate + UMP  (cytosol)
   Genes: CMKDEE_00350 or CMKDEE_03508

21. 5'-nucleotidase (UMP) (NTD2), EC 3.1.3.5
   H2O + UMP => Phosphate + Uridine  (cytosol)
   Genes: CMKDEE_02317

22. UMP kinase (UMPK), EC 2.7.4.14, 2.7.4.22, 2.7.4.4
   ATP + UMP <=> ADP + UDP  (cytosol)
   Genes: CMKDEE_00728 or CMKDEE_02155

23. Ap4A synthetase (AP4AS), EC 2.7.7
   2 ATP + H+ => P1,P4-Bis(5'-adenosyl) tetraphosphate + Diphosphate  (cytosol)
   Genes: CMKDEE_02238 or CMKDEE_02579

24. Ap4A hydrolase (AP4AH), EC 3.6.1.41
   P1,P4-Bis(5'-adenosyl) tetraphosphate + H2O => 2 ADP + 2 H+  (cytosol)
   Genes: CMKDEE_03504

25. ATP amine hydrolysis (spontaneous) (ATPHs), EC 3.5.4.17, 3.5.4.18
   ATP + H2O + H+ => ITP + Ammonium  (cytosol)
   Genes: none (spontaneous)

26. Adentylate kinase (ITP) (ADK4)
   AMP + ITP <=> ADP + IDP  (cytosol)
   Genes: CMKDEE_00640

27. Nucleoside-triphosphatase (ITP) (NTP10), EC 3.6.1.5
   H2O + ITP => H+ + IDP + Phosphate  (cytosol)
   Genes: CMKDEE_02856

28. Nucleoside triphosphate pyrophosphorylase (itp) (NTPP9), EC 3.6.1.-, 3.6.1.8, 3.6.1.9
   H2O + ITP => H+ + IMP + Diphosphate  (cytosol)
   Genes: CMKDEE_01519

29. Cytosine deaminase (CSND), EC 3.5.4.1
   Cytosine + H2O + H+ => Ammonium + Uracil  (cytosol)
   Genes: CMKDEE_02108 or CMKDEE_02200

30. Cytidylate kinase (CMP) (CYTK1), EC 2.7.4.14, 2.7.4.25
   ATP + CMP <=> ADP + CDP  (cytosol)
   Genes: CMKDEE_00728

31. Nucleoside-diphosphate kinase (ATP:CDP) (NDPK3), EC 2.7.4.6
   ATP + CDP <=> ADP + CTP  (cytosol)
   Genes: CMKDEE_00640 or CMKDEE_02309

32. Nucleoside-triphosphatase (CTP) (NTP5), EC 3.6.1.15, 3.6.1.5
   CTP + H2O => CDP + H+ + Phosphate  (cytosol)
   Genes: CMKDEE_01518 or CMKDEE_02856

33. Pyruvate kinase(4) (PYK4), EC 2.7.1.40
   CDP + H+ + Phosphoenolpyruvate => CTP + Pyruvate  (cytosol)
   Genes: CMKDEE_00321

34. Ribonucleoside triphosphate reductase  CTP (RNTR3), EC 1.17.4.2
   CTP + Reduced thioredoxin => DCTP + H2O + Oxidized thioredoxin  (cytosol)
   Genes: CMKDEE_00755

35. DCTP deaminase (DCTPD), EC 3.5.4.13
   DCTP + H2O + H+ => DUTP + Ammonium  (cytosol)
   Genes: CMKDEE_00769

36. DUTP diphosphatase (DUTPDP), EC 3.6.1.-, 3.6.1.23, 3.6.1.9
   DUTP + H2O => DUMP + H+ + Diphosphate  (cytosol)
   Genes: CMKDEE_02895

37. 5'-nucleotidase (dUMP) (NTD1), EC 3.1.3.5, 3.1.3.89
   DUMP + H2O => Deoxyuridine + Phosphate  (cytosol)
   Genes: CMKDEE_02317 or CMKDEE_03070

38. Thymidylate synthase (TMDS), EC 2.1.1.45
   DUMP + 5,10-Methylenetetrahydrofolate => 7,8-Dihydrofolate + DTMP  (cytosol)
   Genes: CMKDEE_00787

39. DTMP kinase (DTMPK), EC 2.7.4.12, 2.7.4.13, 2.7.4.9
   ATP + DTMP <=> ADP + DTDP  (cytosol)
   Genes: CMKDEE_02081

40. Nucleoside-diphosphate kinase (ATP:dTDP) (NDPK4), EC 2.7.4.6
   ATP + DTDP <=> ADP + DTTP  (cytosol)
   Genes: CMKDEE_00640 or CMKDEE_02309

41. Nucleoside triphosphate pyrophosphorylase (dttp) (NTPP7), EC 3.6.1.19, 3.6.1.9
   DTTP + H2O => DTMP + H+ + Diphosphate  (cytosol)
   Genes: CMKDEE_00178 or CMKDEE_00511

42. 5'-nucleotidase (dTMP) (NTD5), EC 3.1.3.35, 3.1.3.5, 3.1.3.89
   DTMP + H2O => Phosphate + Thymidine  (cytosol)
   Genes: CMKDEE_02317 or CMKDEE_03070

43. RE2954 (PYK6)
   DTDP + H+ + Phosphoenolpyruvate => DTTP + Pyruvate  (cytosol)
   Genes: CMKDEE_00321

44. Uridylate kinase (dUMP) (URIDK2r), EC 2.7.4.13, 2.7.4.4, 2.7.4.9
   ATP + DUMP <=> ADP + DUDP  (cytosol)
   Genes: CMKDEE_02081 or CMKDEE_02155

45. Nucleoside-diphosphate kinase (ATP:dUDP) (NDPK6), EC 2.7.4.6
   ATP + DUDP <=> ADP + DUTP  (cytosol)
   Genes: CMKDEE_00640 or CMKDEE_02309

46. Nucleoside-diphosphate kinase (ATP:dCDP) (NDPK7), EC 2.7.4.6
   ATP + DCDP <=> ADP + DCTP  (cytosol)
   Genes: CMKDEE_00640 or CMKDEE_02309

47. Nucleoside triphosphate pyrophosphorylase (dctp) (NTPP3), EC 3.6.1.12, 3.6.1.65, 3.6.1.9
   DCTP + H2O => DCMP + H+ + Diphosphate  (cytosol)
   Genes: CMKDEE_00178

48. Cytidylate kinase (dCMP) (CYTK2), EC 2.7.4.13, 2.7.4.14, 2.7.4.25
   ATP + DCMP <=> ADP + DCDP  (cytosol)
   Genes: CMKDEE_00728

49. 5'-nucleotidase (dCMP) (NTD3), EC 3.1.3.5, 3.1.3.89
   DCMP + H2O => Deoxycytidine + Phosphate  (cytosol)
   Genes: CMKDEE_02317 or CMKDEE_03070

50. Ribonucleoside-diphosphate reductase (CDP) (RNDR3), EC 1.17.4.1
   CDP + Reduced thioredoxin => DCDP + H2O + Oxidized thioredoxin  (cytosol)
   Genes: CMKDEE_00411 or CMKDEE_00755 or (CMKDEE_03591 and CMKDEE_03592) or (CMKDEE_00411 and CMKDEE_03591 and CMKDEE_03592) or (CMKDEE_03581 and CMKDEE_03591 and CMKDEE_03592)

51. Ribonucleoside-diphosphate reductase (CDP) (glutaredoxin) (RNDR3b)
   CDP + Glutaredoxin (reduced) => DCDP + Glutaredoxin (oxidized) + H2O  (cytosol)
   Genes: CMKDEE_03421 or CMKDEE_04379

52. Diguanylate cyclase (DGUNC)
   2 GTP => 2 Diphosphate + Cyclic diguanosine monophosphate  (cytosol)
   Genes: CMKDEE_00064 or CMKDEE_00147 or CMKDEE_00162 or CMKDEE_00163 or CMKDEE_00212 or CMKDEE_00220 or CMKDEE_00736 or CMKDEE_00803 or CMKDEE_01522 or CMKDEE_01560 or CMKDEE_01581 or CMKDEE_01828 or CMKDEE_02036 or CMKDEE_02801 or CMKDEE_03020 or CMKDEE_03127 or CMKDEE_03814 or CMKDEE_04216

53. GTP amine hydrolysis (spontaneous) (GTPHs)
   GTP + H2O + H+ => Ammonium + XTP  (cytosol)
   Genes: none (spontaneous)

54. Nucleoside triphosphate pyrophosphorylase (xtp) (NTPP11), EC 3.6.1.-, 3.6.1.66
   H2O + XTP => H+ + Diphosphate + Xanthosine 5'-phosphate  (cytosol)
   Genes: CMKDEE_01519

55. Guanylate cyclase (GUACYC), EC 4.6.1.1, 4.6.1.2
   GTP => 3',5'-Cyclic GMP + Diphosphate  (cytosol)
   Genes: CMKDEE_00889 or CMKDEE_00989 or CMKDEE_01241 or CMKDEE_01763 or CMKDEE_01990 or CMKDEE_03681 or CMKDEE_03979

56. 3',5'-cyclic-nucleotide phosphodiesterase (PDE4), EC 3.1.4.17, 3.1.4.35
   3',5'-Cyclic GMP + H2O => GMP + H+  (cytosol)
   Genes: CMKDEE_00245 or CMKDEE_00383 or CMKDEE_03841 or CMKDEE_04181 or CMKDEE_04243

57. Guanylate kinase (GMP:ATP) (GK1), EC 2.7.4.8
   ATP + GMP <=> ADP + GDP  (cytosol)
   Genes: CMKDEE_01516

58. 5'-nucleotidase (GMP) (NTD9), EC 3.1.3.5
   GMP + H2O => Guanosine + Phosphate  (cytosol)
   Genes: CMKDEE_02317

59. Guanine deaminase (GUAD), EC 3.5.4.3
   Guanine + H2O + H+ => Ammonium + Xanthine  (cytosol)
   Genes: CMKDEE_00173 or CMKDEE_00932

60. Guanine phosphoribosyltransferase (GUAPRT), EC 2.4.2.22, 2.4.2.7, 2.4.2.8
   Guanine + 5-Phospho-alpha-D-ribose 1-diphosphate => GMP + Diphosphate  (cytosol)
   Genes: CMKDEE_02294

61. Linear diguanylate phosphodiesterase (LDGUNPD)
   5-Phosphoguanylyl(3->5)guanosine + H2O => 2 GMP + H+  (cytosol)
   Genes: CMKDEE_01851

62. Nucleoside diphosphatase  GDP (NDP3), EC 3.6.1.42, 3.6.1.5, 3.6.1.6
   GDP + H2O => GMP + H+ + Phosphate  (cytosol)
   Genes: CMKDEE_00345

63. Nucleoside-diphosphate kinase (ATP:GDP) (NDPK1), EC 2.7.4.6
   ATP + GDP <=> ADP + GTP  (cytosol)
   Genes: CMKDEE_00640 or CMKDEE_02309

64. Nucleoside-diphosphate kinase (ATP:UDP) (NDPK2), EC 2.7.4.6
   ATP + UDP <=> ADP + UTP  (cytosol)
   Genes: CMKDEE_00640 or CMKDEE_02309

65. Nucleoside triphosphate pyrophosphorylase (utp) (NTPP8), EC 3.6.1.8, 3.6.1.9
   H2O + UTP => H+ + Diphosphate + UMP  (cytosol)
   Genes: CMKDEE_00511

66. Ribonucleoside triphosphate reductase  UTP (RNTR4), EC 1.17.4.2
   Reduced thioredoxin + UTP => DUTP + H2O + Oxidized thioredoxin  (cytosol)
   Genes: CMKDEE_00755

67. Nicotinate-nucleotide adenylyltransferase (NNATr), EC 2.7.7.1, 2.7.7.18
   ATP + H+ + Nicotinate D-ribonucleotide <=> Deamino-NAD+ + Diphosphate  (cytosol)
   Genes: CMKDEE_00514

68. 5'-nucleotidase (CMP) (NTD4), EC 3.1.3.5, 3.1.3.91
   CMP + H2O => Cytidine + Phosphate  (cytosol)
   Genes: CMKDEE_02317

69. 5'-nucleotidase (AMP) (NTD7), EC 3.1.3.5
   AMP + H2O => Adenosine + Phosphate  (cytosol)
   Genes: CMKDEE_02317 or CMKDEE_04790

70. Adenosine deaminase (ADA), EC 3.5.4.4
   Adenosine + H2O + H+ => Inosine + Ammonium  (cytosol)
   Genes: CMKDEE_04494 or CMKDEE_04783

71. Adenosine kinase (ADNK1), EC 2.7.1.20, 2.7.1.74
   Adenosine + ATP => ADP + AMP + H+  (cytosol)
   Genes: CMKDEE_00640 or CMKDEE_03587

72. Nucleoside-triphosphatase (GTP) (NTP3), EC 3.6.1.15, 3.6.1.5, 3.6.5.1, 3.6.5.2, 3.6.5.3, 3.6.5.4, 3.6.5.5, 3.6.5.6
   GTP + H2O => GDP + H+ + Phosphate  (cytosol)
   Genes: CMKDEE_01667 or CMKDEE_02299 or CMKDEE_02856 or CMKDEE_03122 or CMKDEE_04215 or CMKDEE_04680 or (CMKDEE_02247 and CMKDEE_04314 and CMKDEE_04328)

73. Nucleoside triphosphate pyrophosphorylase (gtp) (NTPP2), EC 3.6.1.-, 3.6.1.8, 3.6.1.9
   GTP + H2O => GMP + H+ + Diphosphate  (cytosol)
   Genes: CMKDEE_03619

74. Nucleoside triphosphate pyrophosphorylase (atp) (NTPP6), EC 3.6.1.8, 3.6.1.9
   ATP + H2O => AMP + H+ + Diphosphate  (cytosol)
   Genes: CMKDEE_02116

75. Pyruvate kinase(2) (PYK2), EC 2.7.1.40
   H+ + Phosphoenolpyruvate + UDP => Pyruvate + UTP  (cytosol)
   Genes: CMKDEE_00321

76. Pyruvate kinase(3) (PYK3), EC 2.7.1.40
   GDP + H+ + Phosphoenolpyruvate => GTP + Pyruvate  (cytosol)
   Genes: CMKDEE_00321

77. Ribonucleoside-diphosphate reductase (ADP) (RNDR1), EC 1.17.4.1
   ADP + Reduced thioredoxin => DADP + H2O + Oxidized thioredoxin  (cytosol)
   Genes: CMKDEE_00411 or CMKDEE_00755 or (CMKDEE_03591 and CMKDEE_03592) or (CMKDEE_00411 and CMKDEE_03591 and CMKDEE_03592) or (CMKDEE_03581 and CMKDEE_03591 and CMKDEE_03592)

78. Deoxyadenylate kinase (DADK), EC 2.7.4.11, 2.7.4.13, 2.7.4.3
   ATP + DAMP <=> ADP + DADP  (cytosol)
   Genes: CMKDEE_00640

79. Nucleoside-diphosphate kinase (ATP:dADP) (NDPK8), EC 2.7.4.6
   ATP + DADP <=> ADP + DATP  (cytosol)
   Genes: CMKDEE_00640 or CMKDEE_02309

80. DATP amine hydrolysis (spontaneous) (DATPHs)
   DATP + H2O + H+ => DITP(4-) + Ammonium  (cytosol)
   Genes: none (spontaneous)

81. Nucleoside triphosphate pyrophosphorylase (ditp) (NTPP10), EC 3.6.1.-, 3.6.1.66
   DITP(4-) + H2O => DIMP C10H12N4O7P + H+ + Diphosphate  (cytosol)
   Genes: CMKDEE_01519

82. 5'-nucleotidase (dIMP) (NTD12)
   DIMP C10H12N4O7P + H2O => Deoxyinosine + Phosphate  (cytosol)
   Genes: CMKDEE_02317 or CMKDEE_03070

83. Nucleoside triphosphate pyrophosphorylase (datp) (NTPP5), EC 3.6.1.19, 3.6.1.9
   DATP + H2O => DAMP + H+ + Diphosphate  (cytosol)
   Genes: CMKDEE_00178 or CMKDEE_04426

84. 5'-nucleotidase (dAMP) (NTD6), EC 3.1.3.5, 3.1.3.89
   DAMP + H2O => Deoxyadenosine + Phosphate  (cytosol)
   Genes: CMKDEE_02317 or CMKDEE_03070

85. Deoxyadenosine deaminase (DADA), EC 3.5.4.4
   Deoxyadenosine + H2O + H+ => Deoxyinosine + Ammonium  (cytosol)
   Genes: CMKDEE_04494 or CMKDEE_04783

86. Ribonucleoside-diphosphate reductase (ADP) (glutaredoxin) (RNDR1b)
   ADP + Glutaredoxin (reduced) => DADP + Glutaredoxin (oxidized) + H2O  (cytosol)
   Genes: CMKDEE_03421 or CMKDEE_04379

87. Ribonucleoside-diphosphate reductase (GDP) (RNDR2), EC 1.17.4.1
   GDP + Reduced thioredoxin => DGDP + H2O + Oxidized thioredoxin  (cytosol)
   Genes: CMKDEE_00411 or CMKDEE_00755 or (CMKDEE_03591 and CMKDEE_03592) or (CMKDEE_00411 and CMKDEE_03591 and CMKDEE_03592) or (CMKDEE_03581 and CMKDEE_03591 and CMKDEE_03592)

88. Deoxyguanylate kinase (dGMP:ATP) (DGK1), EC 2.7.4.12, 2.7.4.13, 2.7.4.8
   ATP + DGMP <=> ADP + DGDP  (cytosol)
   Genes: CMKDEE_01516

89. Nucleoside-diphosphate kinase (ATP:dGDP) (NDPK5), EC 2.7.4.6
   ATP + DGDP <=> ADP + DGTP  (cytosol)
   Genes: CMKDEE_00640 or CMKDEE_02309

90. Nucleoside triphosphate pyrophosphorylase (dgtp) (NTPP1), EC 3.6.1.-, 3.6.1.19, 3.6.1.9
   DGTP + H2O => DGMP + H+ + Diphosphate  (cytosol)
   Genes: CMKDEE_03619

91. 5'-nucleotidase (dGMP) (NTD8), EC 3.1.3.5, 3.1.3.89
   DGMP + H2O => Deoxyguanosine + Phosphate  (cytosol)
   Genes: CMKDEE_02317 or CMKDEE_03070

92. Nucleoside triphosphate tripolyhydrolase (NTPTP1), EC 3.1.5.1
   DGTP + H2O => Deoxyguanosine + Inorganic triphosphate  (cytosol)
   Genes: CMKDEE_00017

93. Ribonucleoside-diphosphate reductase (GDP) (glutaredoxin) (RNDR2b)
   GDP + Glutaredoxin (reduced) => DGDP + Glutaredoxin (oxidized) + H2O  (cytosol)
   Genes: CMKDEE_03421 or CMKDEE_04379

94. Ribonucleoside-diphosphate reductase (UDP) (RNDR4), EC 1.17.4.1
   Reduced thioredoxin + UDP => DUDP + H2O + Oxidized thioredoxin  (cytosol)
   Genes: CMKDEE_00411 or CMKDEE_00755 or (CMKDEE_03591 and CMKDEE_03592) or (CMKDEE_00411 and CMKDEE_03591 and CMKDEE_03592) or (CMKDEE_03581 and CMKDEE_03591 and CMKDEE_03592)

95. Ribonucleoside-diphosphate reductase (UDP) (glutaredoxin) (RNDR4b)
   Glutaredoxin (reduced) + UDP => DUDP + Glutaredoxin (oxidized) + H2O  (cytosol)
   Genes: CMKDEE_03421 or CMKDEE_04379

96. Ribonucleoside triphosphate reductase  ATP (RNTR1), EC 1.17.4.2
   ATP + Reduced thioredoxin => DATP + H2O + Oxidized thioredoxin  (cytosol)
   Genes: CMKDEE_00755

97. Ribonucleoside triphosphate reductase  GTP (RNTR2), EC 1.17.4.2
   GTP + Reduced thioredoxin => DGTP + H2O + Oxidized thioredoxin  (cytosol)
   Genes: CMKDEE_00755